A KEGG organism pathway
Organism: Acinetobacter baumannii 1656-2 (Prokaryotes > Bacteria > other Gammaproteobacteria > Acinetobacter)
Derived from the reference map by orthology, which does not show that the pathway is active here.

## Reaction sequence 1 (genes listed for only part of it)
1. Tetrahydrofolate <=> 5,10-Methylenetetrahydrofolate. 5,10-Methylenetetrahydrofolate + Glycine + H2O <=> Tetrahydrofolate + L-Serine (R00945, EC 2.1.2.1). Catalysed by glycine hydroxymethyltransferase: ABK1_1181.
2. 5,10-Methylenetetrahydrofolate <=> 5,10-Methenyltetrahydrofolate. 5,10-Methylenetetrahydrofolate + NADP+ <=> 5,10-Methenyltetrahydrofolate + NADPH (R01220, EC 1.5.1.5). Catalysed by methylenetetrahydrofolate dehydrogenase (NADP+) / methenyltetrahydrofolate cyclohydrolase: ABK1_2973.
3. 5,10-Methenyltetrahydrofolate <=> 10-Formyltetrahydrofolate. 5,10-Methenyltetrahydrofolate + H2O <=> 10-Formyltetrahydrofolate + H+ (R01655, EC 3.5.4.9). Catalysed by methylenetetrahydrofolate dehydrogenase (NADP+) / methenyltetrahydrofolate cyclohydrolase: ABK1_2973.
4. 10-Formyltetrahydrofolate <=> Tetrahydrofolate. Reaction R00943. No gene is listed for this step.

## Further reactions
* 5-Methyltetrahydrofolate <=> Tetrahydrofolate. 5-Methyltetrahydrofolate + L-Homocysteine <=> Tetrahydrofolate + L-Methionine (R00946, EC 2.1.1.13). Catalysed by 5-methyltetrahydrofolate--homocysteine methyltransferase: ABK1_0957.
* 5,10-Methylenetetrahydrofolate <=> Dihydrofolate. dUMP + 5,10-Methylenetetrahydrofolate <=> Dihydrofolate + dTMP (R02101, EC 2.1.1.45). Catalysed by thymidylate synthase: ABK1_0500.
* Dihydrofolate <=> Tetrahydrofolate. Tetrahydrofolate + NAD+ <=> Dihydrofolate + NADH + H+ (R00936, EC 1.5.1.3). Catalysed by dihydrofolate reductase: ABK1_0499.
* Dihydrofolate <=> Tetrahydrofolate. Tetrahydrofolate + NADP+ <=> Dihydrofolate + NADPH + H+ (R00939, EC 1.5.1.3). Catalysed by dihydrofolate reductase: ABK1_0499.
* 5,10-Methylenetetrahydrofolate => 5-Methyltetrahydrofolate. 5-Methyltetrahydrofolate + NAD+ <=> 5,10-Methylenetetrahydrofolate + NADH + H+ (R07168, EC 1.5.1.54). Catalysed by methylenetetrahydrofolate reductase (NADH): ABK1_1152, ABK1_2327.
* Folinic acid => 5,10-Methenyltetrahydrofolate. ATP + Folinic acid + H+ <=> ADP + Orthophosphate + 5,10-Methenyltetrahydrofolate (R02301, EC 6.3.3.2). Catalysed by 5-formyltetrahydrofolate cyclo-ligase: ABK1_1020.
* 5,10-Methenyltetrahydrofolate => Tetrahydrofolate. 5'-Phosphoribosylglycinamide + 5,10-Methenyltetrahydrofolate + H2O <=> 5'-Phosphoribosyl-N-formylglycinamide + Tetrahydrofolate (R04326, EC 2.1.2.2). Catalysed by phosphoribosylglycinamide formyltransferase 1: ABK1_2904.
* 10-Formyltetrahydrofolate => Tetrahydrofolate. 10-Formyltetrahydrofolate + H2O <=> Formate + Tetrahydrofolate (R00944, EC 3.5.1.10). Catalysed by formyltetrahydrofolate deformylase: ABK1_0493.
* 10-Formyltetrahydrofolate => Tetrahydrofolate. L-Methionyl-tRNA + 10-Formyltetrahydrofolate <=> Tetrahydrofolate + N-Formylmethionyl-tRNA (R03940, EC 2.1.2.9). Catalysed by methionyl-tRNA formyltransferase: ABK1_3709.
* 10-Formyltetrahydrofolate <=> Tetrahydrofolate. 10-Formyltetrahydrofolate + 5'-Phosphoribosylglycinamide <=> Tetrahydrofolate + 5'-Phosphoribosyl-N-formylglycinamide (R04325, EC 2.1.2.2). Catalysed by phosphoribosylglycinamide formyltransferase 1: ABK1_2904.
* 10-Formyltetrahydrofolate <=> Tetrahydrofolate. 10-Formyltetrahydrofolate + 1-(5'-Phosphoribosyl)-5-amino-4-imidazolecarboxamide <=> Tetrahydrofolate + 1-(5'-Phosphoribosyl)-5-formamido-4-imidazolecarboxamide (R04560, EC 2.1.2.3). Catalysed by phosphoribosylaminoimidazolecarboxamide formyltransferase / IMP cyclohydrolase: ABK1_1300.
* Folate => Tetrahydrofolate. Tetrahydrofolate + 2 NAD+ <=> Folate + 2 NADH + 2 H+ (R00937, EC 1.5.1.3). Catalysed by dihydrofolate reductase: ABK1_0499.
* Folate => Tetrahydrofolate. Tetrahydrofolate + 2 NADP+ <=> Folate + 2 NADPH + 2 H+ (R00940, EC 1.5.1.3). Catalysed by dihydrofolate reductase: ABK1_0499.
* Folate <=> Dihydrofolate. Dihydrofolate + NAD+ <=> Folate + NADH + H+ (R02235, EC 1.5.1.3). Catalysed by dihydrofolate reductase: ABK1_0499.
* Folate <=> Dihydrofolate. Dihydrofolate + NADP+ <=> Folate + NADPH + H+ (R02236, EC 1.5.1.3). Catalysed by dihydrofolate reductase: ABK1_0499.

Name of this pathway: One carbon pool by folate - Acinetobacter baumannii 1656-2
KEGG pathway abx00670
Class: Metabolism > Metabolism of cofactors and vitamins

## Modules complete in this genome
* Tetrahydrofolate biosynthesis, GTP => THF (M00126)
* Betaine biosynthesis, choline => betaine (M00555)
